One subsystem of Tissue (WalhoutLab/eFPA), a genome-scale metabolic model of an organism or community that the file does not name: 18 reactions and 164 genes.

reaction | equation | compartment | EC | gene rule | PMID
RMC0004_I | ADP [mitochondrion] + Phosphate [mitochondrion] + 4 H+ [cytosol] -> ATP [mitochondrion] + H2O [mitochondrion] + 3 H+ [mitochondrion] | several | 3.6.3.14 | (H28O16.1_I or T26E3.7_I) and atp-2_I and Y69A2AR.18_I and F58F12.1_I and (hpo-18_I or R05D3.6_I or ZC262.5_I) and atp-3_I and atp-6_I and (asb-2_I or asb-1_I) and Y82E9BR.3_I and atp-5_I and R04F11.2_I and R53.4_I and (asg-2_I or asg-1_I) | -
RMC0004_X | ADP [mitochondrion] + Phosphate [mitochondrion] + 4 H+ [cytosol] -> ATP [mitochondrion] + H2O [mitochondrion] + 3 H+ [mitochondrion] | several | 3.6.3.14 | (H28O16.1_X or T26E3.7_X) and atp-2_X and Y69A2AR.18_X and F58F12.1_X and (hpo-18_X or R05D3.6_X or ZC262.5_X) and atp-3_X and atp-6_X and (asb-2_X or asb-1_X) and Y82E9BR.3_X and atp-5_X and R04F11.2_X and R53.4_X and (asg-2_X or asg-1_X) | -
RMC0005_I | ADP [mitochondrion] + Phosphate [mitochondrion] + 3 H+ [cytosol] -> ATP [mitochondrion] + H2O [mitochondrion] + 2 H+ [mitochondrion] | several | 3.6.3.14 | (H28O16.1_I or T26E3.7_I) and atp-2_I and Y69A2AR.18_I and F58F12.1_I and (hpo-18_I or R05D3.6_I or ZC262.5_I) and atp-3_I and atp-6_I and (asb-2_I or asb-1_I) and Y82E9BR.3_I and atp-5_I and R04F11.2_I and R53.4_I and (asg-2_I or asg-1_I) | - Closed in the default model.
RMC0005_X | ADP [mitochondrion] + Phosphate [mitochondrion] + 3 H+ [cytosol] -> ATP [mitochondrion] + H2O [mitochondrion] + 2 H+ [mitochondrion] | several | 3.6.3.14 | (H28O16.1_X or T26E3.7_X) and atp-2_X and Y69A2AR.18_X and F58F12.1_X and (hpo-18_X or R05D3.6_X or ZC262.5_X) and atp-3_X and atp-6_X and (asb-2_X or asb-1_X) and Y82E9BR.3_X and atp-5_X and R04F11.2_X and R53.4_X and (asg-2_X or asg-1_X) | - Closed in the default model.
RMC0006_I | 5 H+ [mitochondrion] + Ubiquinone [mitochondrion] + NADH [mitochondrion] -> 4 H+ [cytosol] + NAD+ [mitochondrion] + Ubiquinol [mitochondrion] | several | 1.6.5.3, 1.6.99.3 | (nduo-1_I and nduo-2_I and nduo-3_I and nduo-4_I and nduo-5_I and nduo-6_I and ndfl-4_I) and (F53F4.10_I and (gas-1_I or nduf-2.2_I) and nuo-2_I and nuo-1_I and nuo-5_I and nduf-7_I and T20H4.5_I and lpd-5_I and nduf-5_I and nduf-6_I) and (F31D4.9_I and Y63D3A.7_I and C33A12.1_I and nuo-3_I and F45H10.3_I and Y54F10AM.5_I and Y53G8AL.2_I and nuo-4_I and (F37C12.3_I or Y56A3A.19_I) and C34B2.8_I) and (F44G4.2_I and C18E9.4_I and nuo-6_I and C25H3.9_I and ZK809.3_I and D2030.4_I and Y51H1A.3_I and C16A3.5_I and F59C6.5_I and Y71H2AM.4_I and F42G8.10_I) | -
RMC0006_X | 5 H+ [mitochondrion] + Ubiquinone [mitochondrion] + NADH [mitochondrion] -> 4 H+ [cytosol] + NAD+ [mitochondrion] + Ubiquinol [mitochondrion] | several | 1.6.5.3, 1.6.99.3 | (nduo-1_X and nduo-2_X and nduo-3_X and nduo-4_X and nduo-5_X and nduo-6_X and ndfl-4_X) and (F53F4.10_X and (gas-1_X or nduf-2.2_X) and nuo-2_X and nuo-1_X and nuo-5_X and nduf-7_X and T20H4.5_X and lpd-5_X and nduf-5_X and nduf-6_X) and (F31D4.9_X and Y63D3A.7_X and C33A12.1_X and nuo-3_X and F45H10.3_X and Y54F10AM.5_X and Y53G8AL.2_X and nuo-4_X and (F37C12.3_X or Y56A3A.19_X) and C34B2.8_X) and (F44G4.2_X and C18E9.4_X and nuo-6_X and C25H3.9_X and ZK809.3_X and D2030.4_X and Y51H1A.3_X and C16A3.5_X and F59C6.5_X and Y71H2AM.4_X and F42G8.10_X) | -
RMC0007_I | H+ [cytosol] + Ubiquinone [mitochondrion] + NADH [mitochondrion] -> NAD+ [mitochondrion] + Ubiquinol [mitochondrion] | several | 1.6.5.3, 1.6.99.3 | (nduo-1_I and nduo-2_I and nduo-3_I and nduo-4_I and nduo-5_I and nduo-6_I and ndfl-4_I) and (F53F4.10_I and (gas-1_I or nduf-2.2_I) and nuo-2_I and nuo-1_I and nuo-5_I and nduf-7_I and T20H4.5_I and lpd-5_I and nduf-5_I and nduf-6_I) and (F31D4.9_I and Y63D3A.7_I and C33A12.1_I and nuo-3_I and F45H10.3_I and Y54F10AM.5_I and Y53G8AL.2_I and nuo-4_I and (F37C12.3_I or Y56A3A.19_I) and C34B2.8_I) and (F44G4.2_I and C18E9.4_I and nuo-6_I and C25H3.9_I and ZK809.3_I and D2030.4_I and Y51H1A.3_I and C16A3.5_I and F59C6.5_I and Y71H2AM.4_I and F42G8.10_I) | -
RMC0007_X | H+ [cytosol] + Ubiquinone [mitochondrion] + NADH [mitochondrion] -> NAD+ [mitochondrion] + Ubiquinol [mitochondrion] | several | 1.6.5.3, 1.6.99.3 | (nduo-1_X and nduo-2_X and nduo-3_X and nduo-4_X and nduo-5_X and nduo-6_X and ndfl-4_X) and (F53F4.10_X and (gas-1_X or nduf-2.2_X) and nuo-2_X and nuo-1_X and nuo-5_X and nduf-7_X and T20H4.5_X and lpd-5_X and nduf-5_X and nduf-6_X) and (F31D4.9_X and Y63D3A.7_X and C33A12.1_X and nuo-3_X and F45H10.3_X and Y54F10AM.5_X and Y53G8AL.2_X and nuo-4_X and (F37C12.3_X or Y56A3A.19_X) and C34B2.8_X) and (F44G4.2_X and C18E9.4_X and nuo-6_X and C25H3.9_X and ZK809.3_X and D2030.4_X and Y51H1A.3_X and C16A3.5_X and F59C6.5_X and Y71H2AM.4_X and F42G8.10_X) | -
RMC0008_I | H+ + Ubiquinone + NADH -> NAD+ + Ubiquinol | mitochondrion | 1.6.5.3, 1.6.99.3 | (nduo-1_I and nduo-2_I and nduo-3_I and nduo-4_I and nduo-5_I and nduo-6_I and ndfl-4_I) and (F53F4.10_I and (gas-1_I or nduf-2.2_I) and nuo-2_I and nuo-1_I and nuo-5_I and nduf-7_I and T20H4.5_I and lpd-5_I and nduf-5_I and nduf-6_I) and (F31D4.9_I and Y63D3A.7_I and C33A12.1_I and nuo-3_I and F45H10.3_I and Y54F10AM.5_I and Y53G8AL.2_I and nuo-4_I and (F37C12.3_I or Y56A3A.19_I) and C34B2.8_I) and (F44G4.2_I and C18E9.4_I and nuo-6_I and C25H3.9_I and ZK809.3_I and D2030.4_I and Y51H1A.3_I and C16A3.5_I and F59C6.5_I and Y71H2AM.4_I and F42G8.10_I) | -
RMC0008_X | H+ + Ubiquinone + NADH -> NAD+ + Ubiquinol | mitochondrion | 1.6.5.3, 1.6.99.3 | (nduo-1_X and nduo-2_X and nduo-3_X and nduo-4_X and nduo-5_X and nduo-6_X and ndfl-4_X) and (F53F4.10_X and (gas-1_X or nduf-2.2_X) and nuo-2_X and nuo-1_X and nuo-5_X and nduf-7_X and T20H4.5_X and lpd-5_X and nduf-5_X and nduf-6_X) and (F31D4.9_X and Y63D3A.7_X and C33A12.1_X and nuo-3_X and F45H10.3_X and Y54F10AM.5_X and Y53G8AL.2_X and nuo-4_X and (F37C12.3_X or Y56A3A.19_X) and C34B2.8_X) and (F44G4.2_X and C18E9.4_X and nuo-6_X and C25H3.9_X and ZK809.3_X and D2030.4_X and Y51H1A.3_X and C16A3.5_X and F59C6.5_X and Y71H2AM.4_X and F42G8.10_X) | -
RMC0184_I | 5 H+ [mitochondrion] + Rhodoquinone-9 [mitochondrion] + NADH [mitochondrion] -> 4 H+ [cytosol] + NAD+ [mitochondrion] + Rhodoquinonol-9 [mitochondrion] | several | 1.6.5.3, 1.6.99.3 | (nduo-1_I and nduo-2_I and nduo-3_I and nduo-4_I and nduo-5_I and nduo-6_I and ndfl-4_I) and (F53F4.10_I and (gas-1_I or nduf-2.2_I) and nuo-2_I and nuo-1_I and nuo-5_I and nduf-7_I and T20H4.5_I and lpd-5_I and nduf-5_I and nduf-6_I) and (F31D4.9_I and Y63D3A.7_I and C33A12.1_I and nuo-3_I and F45H10.3_I and Y54F10AM.5_I and Y53G8AL.2_I and nuo-4_I and (F37C12.3_I or Y56A3A.19_I) and C34B2.8_I) and (F44G4.2_I and C18E9.4_I and nuo-6_I and C25H3.9_I and ZK809.3_I and D2030.4_I and Y51H1A.3_I and C16A3.5_I and F59C6.5_I and Y71H2AM.4_I and F42G8.10_I) | -
RMC0184_X | 5 H+ [mitochondrion] + Rhodoquinone-9 [mitochondrion] + NADH [mitochondrion] -> 4 H+ [cytosol] + NAD+ [mitochondrion] + Rhodoquinonol-9 [mitochondrion] | several | 1.6.5.3, 1.6.99.3 | (nduo-1_X and nduo-2_X and nduo-3_X and nduo-4_X and nduo-5_X and nduo-6_X and ndfl-4_X) and (F53F4.10_X and (gas-1_X or nduf-2.2_X) and nuo-2_X and nuo-1_X and nuo-5_X and nduf-7_X and T20H4.5_X and lpd-5_X and nduf-5_X and nduf-6_X) and (F31D4.9_X and Y63D3A.7_X and C33A12.1_X and nuo-3_X and F45H10.3_X and Y54F10AM.5_X and Y53G8AL.2_X and nuo-4_X and (F37C12.3_X or Y56A3A.19_X) and C34B2.8_X) and (F44G4.2_X and C18E9.4_X and nuo-6_X and C25H3.9_X and ZK809.3_X and D2030.4_X and Y51H1A.3_X and C16A3.5_X and F59C6.5_X and Y71H2AM.4_X and F42G8.10_X) | -
RMC0187_I | H+ [cytosol] -> H+ [mitochondrion] | several | - | ucp-4_I | -
RMC0187_X | H+ [cytosol] -> H+ [mitochondrion] | several | - | ucp-4_X | -
RM00081_I | 8 H+ [mitochondrion] + 4 Ferrocytochrome C [mitochondrion] + O2 [mitochondrion] -> 2 H2O [mitochondrion] + 4 H+ [cytosol] + 4 Ferricytochrome c [mitochondrion] | several | 1.9.3.1 | (ctc-1_I and ctc-2_I and ctc-3_I) and cco-1_I and cco-2_I and tag-174_I and Y71H2AM.5_I and F29C4.2_I and F26E4.6_I and W09C5.8_I and (cyc-2.1_I or cyc-2.2_I) | -
RM02161_I | 2 H+ [mitochondrion] + 2 Ferricytochrome c [mitochondrion] + Ubiquinol [mitochondrion] <-> 4 H+ [cytosol] + 2 Ferrocytochrome C [mitochondrion] + Ubiquinone [mitochondrion] | several | 1.10.2.2 | isp-1_I and ctb-1_I and cyc-1_I and (ucr-2.3_I or ucr-2.1_I or ucr-2.2_I) and T27E9.2_I and T02H6.11_I and (F45H10.2_I or R07E4.3_I) and ucr-11_I and (cyc-2.1_I or cyc-2.2_I) | -
RM00081_X | 8 H+ [mitochondrion] + 4 Ferrocytochrome C [mitochondrion] + O2 [mitochondrion] -> 2 H2O [mitochondrion] + 4 H+ [cytosol] + 4 Ferricytochrome c [mitochondrion] | several | 1.9.3.1 | (ctc-1_X and ctc-2_X and ctc-3_X) and cco-1_X and cco-2_X and tag-174_X and Y71H2AM.5_X and F29C4.2_X and F26E4.6_X and W09C5.8_X and (cyc-2.1_X or cyc-2.2_X) | -
RM02161_X | 2 H+ [mitochondrion] + 2 Ferricytochrome c [mitochondrion] + Ubiquinol [mitochondrion] <-> 4 H+ [cytosol] + 2 Ferrocytochrome C [mitochondrion] + Ubiquinone [mitochondrion] | several | 1.10.2.2 | isp-1_X and ctb-1_X and cyc-1_X and (ucr-2.3_X or ucr-2.1_X or ucr-2.2_X) and T27E9.2_X and T02H6.11_X and (F45H10.2_X or R07E4.3_X) and ucr-11_X and (cyc-2.1_X or cyc-2.2_X) | -

Genes: ctc-1_I, ctc-2_I, ctc-3_I, cco-1_I, cco-2_I, tag-174_I, Y71H2AM.5_I, F29C4.2_I, F26E4.6_I, W09C5.8_I, cyc-2.1_I, cyc-2.2_I, ctc-1_X, ctc-2_X, ctc-3_X, cco-1_X, cco-2_X, tag-174_X, Y71H2AM.5_X, F29C4.2_X, F26E4.6_X, W09C5.8_X, cyc-2.1_X, cyc-2.2_X, isp-1_I, ctb-1_I, cyc-1_I, ucr-2.3_I, ucr-2.1_I, ucr-2.2_I, T27E9.2_I, T02H6.11_I, F45H10.2_I, R07E4.3_I, ucr-11_I, isp-1_X, ctb-1_X, cyc-1_X, ucr-2.3_X, ucr-2.1_X, ucr-2.2_X, T27E9.2_X, T02H6.11_X, F45H10.2_X, R07E4.3_X, ucr-11_X, H28O16.1_I, T26E3.7_I, atp-2_I, Y69A2AR.18_I, F58F12.1_I, hpo-18_I, R05D3.6_I, ZC262.5_I, atp-3_I, atp-6_I, asb-2_I, asb-1_I, Y82E9BR.3_I, atp-5_I, R04F11.2_I, R53.4_I, asg-2_I, asg-1_I, H28O16.1_X, T26E3.7_X, atp-2_X, Y69A2AR.18_X, F58F12.1_X, hpo-18_X, R05D3.6_X, ZC262.5_X, atp-3_X, atp-6_X, asb-2_X, asb-1_X, Y82E9BR.3_X, atp-5_X, R04F11.2_X, R53.4_X, asg-2_X, asg-1_X, nduo-1_I, nduo-2_I, nduo-3_I, nduo-4_I, nduo-5_I, nduo-6_I, ndfl-4_I, F53F4.10_I, gas-1_I, nduf-2.2_I, nuo-2_I, nuo-1_I, nuo-5_I, nduf-7_I, T20H4.5_I, lpd-5_I, nduf-5_I, nduf-6_I, F31D4.9_I, Y63D3A.7_I, C33A12.1_I, nuo-3_I, F45H10.3_I, Y54F10AM.5_I, Y53G8AL.2_I, nuo-4_I, F37C12.3_I, Y56A3A.19_I, C34B2.8_I, F44G4.2_I, C18E9.4_I, nuo-6_I, C25H3.9_I, ZK809.3_I, D2030.4_I, Y51H1A.3_I, C16A3.5_I, F59C6.5_I, Y71H2AM.4_I, F42G8.10_I, nduo-1_X, nduo-2_X, nduo-3_X, nduo-4_X, nduo-5_X, nduo-6_X, ndfl-4_X, F53F4.10_X, gas-1_X, nduf-2.2_X, nuo-2_X, nuo-1_X, nuo-5_X, nduf-7_X, T20H4.5_X, lpd-5_X, nduf-5_X, nduf-6_X, F31D4.9_X, Y63D3A.7_X, C33A12.1_X, nuo-3_X, F45H10.3_X, Y54F10AM.5_X, Y53G8AL.2_X, nuo-4_X, F37C12.3_X, Y56A3A.19_X, C34B2.8_X, F44G4.2_X, C18E9.4_X, nuo-6_X, C25H3.9_X, ZK809.3_X, D2030.4_X, Y51H1A.3_X, C16A3.5_X, F59C6.5_X, Y71H2AM.4_X, F42G8.10_X, ucp-4_I, ucp-4_X

Subsystem: Oxidative phosphorylation